Path2Models BMID000000140529: Pentose and glucuronate interconversions
Organism: Nitrosomonas sp. AL212
2 reactions and 4 genes.
The model assigns no subsystems; reactions are grouped by the KEGG pathway of their KEGG reaction, so a group may be only a fragment of its pathway. Arrows are two-way because the pipeline did not curate directions.

reaction | equation | compartment | EC | gene rule | PMID
D-Ribulose-5-phosphate 3-epimerase | D-xylulose 5-phosphate(2-) <-> D-ribulose 5-phosphate(2-) | intracellular | 5.1.3.1 | NAL212_0546 or MetaCyc_GHZ8_384_MONOMER | -
UTP:alpha-D-glucose-1-phosphate uridylyltransferase | H(+) + diphosphate(3-) + UDP-D-glucose(2-) <-> H(+) + UTP (3-) + alpha-D-glucose 1-phosphate(2-) | intracellular | 2.7.7.9 | NAL212_1830 or MetaCyc_GHZ8_1690_MONOMER | -

Genes: NAL212_0546, MetaCyc_GHZ8_384_MONOMER, NAL212_1830, MetaCyc_GHZ8_1690_MONOMER